A KEGG organism pathway
Organism: Pseudomonas lijiangensis (Prokaryotes > Bacteria > other Gammaproteobacteria > Pseudomonas) (part 2 of 2)
The steps and any description are KEGG's general ones. This genome's genes are matched to them by orthology.

Reaction sequence 12:
5. Dephospho-CoA => CoA. ATP + Dephospho-CoA <=> ADP + CoA (R00130, EC 2.7.1.24). Catalysed by dephospho-CoA kinase: coaE (KQP88_20530).

Reaction sequence 13:
1. Pimeloyl-[acyl-carrier protein] => 8-Amino-7-oxononanoate. Pimeloyl-[acyl-carrier protein] + L-Alanine <=> 8-Amino-7-oxononanoate + Acyl-carrier protein + CO2 (R10124, EC 2.3.1.47). Catalysed by 8-amino-7-oxononanoate synthase: bioF (KQP88_22735).
2. New starting compound: Pimeloyl-CoA => 8-Amino-7-oxononanoate. Pimeloyl-CoA + L-Alanine <=> 8-Amino-7-oxononanoate + CoA + CO2 (R03210, EC 2.3.1.47). Catalysed by 8-amino-7-oxononanoate synthase: bioF.
3. 8-Amino-7-oxononanoate => 7,8-Diaminononanoate. S-Adenosyl-L-methionine + 8-Amino-7-oxononanoate <=> S-Adenosyl-4-methylthio-2-oxobutanoate + 7,8-Diaminononanoate (R03231, EC 2.6.1.62). Catalysed by adenosylmethionine---8-amino-7-oxononanoate aminotransferase: KQP88_22900.
4. 7,8-Diaminononanoate => Dethiobiotin. ATP + 7,8-Diaminononanoate + CO2 <=> ADP + Orthophosphate + Dethiobiotin (R03182, EC 6.3.3.3). Catalysed by dethiobiotin synthetase: bioD (KQP88_22720).
5. Dethiobiotin => Biotin. Dethiobiotin + Sulfur donor + 2 S-Adenosyl-L-methionine + 2 e- + 2 H+ <=> Biotin + 2 L-Methionine + 2 5'-Deoxyadenosine (R01078, EC 2.8.1.6). Catalysed by biotin synthase: bioB (KQP88_22740).

Reaction sequence 14:
1. GTP => (8S)-3',8-Cyclo-7,8-dihydroguanosine 5'-triphosphate. GTP + S-Adenosyl-L-methionine + Reduced acceptor <=> (8S)-3',8-Cyclo-7,8-dihydroguanosine 5'-triphosphate + 5'-Deoxyadenosine + L-Methionine + Acceptor (R09394, EC 4.1.99.22). Catalysed by GTP 3',8-cyclase: moaA (KQP88_11355).
2. (8S)-3',8-Cyclo-7,8-dihydroguanosine 5'-triphosphate => Precursor Z. (8S)-3',8-Cyclo-7,8-dihydroguanosine 5'-triphosphate + H2O <=> Precursor Z + Diphosphate (R11372, EC 4.6.1.17). Catalysed by cyclic pyranopterin monophosphate synthase: moaC (KQP88_04875).
3. Precursor Z => Molybdopterin. Precursor Z + 2 Thiocarboxy-[sulfur-carrier protein] <=> Molybdopterin + 2 Sulfur-carrier protein (R09395, EC 2.8.1.12). Catalysed by molybdopterin synthase catalytic subunit: moaE (KQP88_04885).
4. Molybdopterin => Adenylated molybdopterin. ATP + Molybdopterin <=> Diphosphate + Adenylated molybdopterin (R09726, EC 2.7.7.75). Catalysed by molybdopterin adenylyltransferase: moaB (KQP88_13945).
5. Adenylated molybdopterin => Molybdoenzyme molybdenum cofactor. Adenylated molybdopterin + Molybdate <=> Molybdoenzyme molybdenum cofactor + AMP + H2O (R09735, EC 2.10.1.1). Catalysed by molybdopterin molybdotransferase: KQP88_13940.

Reaction sequence 15:
1. IMP => N6-(1,2-Dicarboxyethyl)-AMP. GTP + IMP + L-Aspartate <=> GDP + Orthophosphate + N6-(1,2-Dicarboxyethyl)-AMP (R01135, EC 6.3.4.4). Catalysed by adenylosuccinate synthase: KQP88_02770.
2. N6-(1,2-Dicarboxyethyl)-AMP => AMP. N6-(1,2-Dicarboxyethyl)-AMP <=> Fumarate + AMP (R01083, EC 4.3.2.2). Catalysed by adenylosuccinate lyase: purB (KQP88_08820).
3. AMP => ADP. ATP + AMP <=> 2 ADP (R00127, EC 2.7.4.3). Catalysed by adenylate kinase: adk (KQP88_05925).
4. ADP => ATP. ATP + NDP <=> ADP + Nucleoside triphosphate (R00331, EC 2.7.4.6). Catalysed by nucleoside-diphosphate kinase: ndk.

Reaction sequence 16:
1. Octanoyl-[acp] => [Lipoyl-carrier protein E2]-N6-octanoyl-L-lysine. Octanoyl-[acp] + Lipoyl-carrier protein E2 <=> [Lipoyl-carrier protein E2]-N6-octanoyl-L-lysine + Acyl-carrier protein (R12427, EC 2.3.1.181). Catalysed by lipoyl(octanoyl) transferase: lipB (KQP88_21250).
2. [Lipoyl-carrier protein E2]-N6-octanoyl-L-lysine => Enzyme N6-(dihydrolipoyl)lysine. [Lipoyl-carrier protein E2]-N6-octanoyl-L-lysine + [Fe-S] cluster scaffold protein carrying a [4Fe-4S]2+ cluster + 2 S-Adenosyl-L-methionine + 2 Reduced [2Fe-2S] ferredoxin + 8 H+ <=> Enzyme N6-(dihydrolipoyl)lysine + [Fe-S] cluster scaffold protein + 2 Hydrogen sulfide + 4 Fe2+ + 2 L-Methionine + 2 5'-Deoxyadenosine + 2 Oxidized [2Fe-2S] ferredoxin (R12423, EC 2.8.1.8). Catalysed by lipoyl synthase: lipA (KQP88_21245).
3. From the substrate of step 1: Octanoyl-[acp] => [Glycine cleavage system H]-N6-octanoyl-L-lysine. Octanoyl-[acp] + Glycine cleavage system H <=> [Glycine cleavage system H]-N6-octanoyl-L-lysine + Acyl-carrier protein (R12428, EC 2.3.1.181). Catalysed by lipoyl(octanoyl) transferase: lipB.
4. [Glycine cleavage system H]-N6-octanoyl-L-lysine => Dihydrolipoylprotein. [Glycine cleavage system H]-N6-octanoyl-L-lysine + [Fe-S] cluster scaffold protein carrying a [4Fe-4S]2+ cluster + 2 S-Adenosyl-L-methionine + 2 Reduced [2Fe-2S] ferredoxin + 8 H+ <=> Dihydrolipoylprotein + [Fe-S] cluster scaffold protein + 2 Hydrogen sulfide + 4 Fe2+ + 2 L-Methionine + 2 5'-Deoxyadenosine + 2 Oxidized [2Fe-2S] ferredoxin (R12424, EC 2.8.1.8). Catalysed by lipoyl synthase: lipA.

Reaction sequence 17:
1. L-Glutamate => gamma-L-Glutamyl-L-cysteine. ATP + L-Glutamate + L-Cysteine <=> ADP + Orthophosphate + gamma-L-Glutamyl-L-cysteine (R00894, EC 6.3.2.2). Catalysed by glutamate---cysteine ligase: gshA (KQP88_23800).
2. gamma-L-Glutamyl-L-cysteine => Glutathione. ATP + gamma-L-Glutamyl-L-cysteine + Glycine <=> ADP + Orthophosphate + Glutathione (R00497, EC 6.3.2.3). Catalysed by glutathione synthase: gshB (KQP88_23080).

Reaction sequence 18 (genes listed for only part of it):
1. Uroporphyrinogen III => Precorrin 2. Reaction R03194 (cysG, KQP88_01030), as in step 6 of reaction sequence 6.
2. Precorrin 2 => Sirohydrochlorin. Reaction R03947 (cysG), as in step 7 of reaction sequence 6.
3. Sirohydrochlorin => Cobalt-sirohydrochlorin. Reaction R05807. No gene is listed for this step.
4. Cobalt-sirohydrochlorin => Cobalt-factor III. Cobalt-sirohydrochlorin + S-Adenosyl-L-methionine <=> Cobalt-factor III + S-Adenosyl-L-homocysteine (R05808, EC 2.1.1.151). Catalysed by precorrin-2/cobalt-factor-2 C20-methyltransferase: KQP88_22430.
5. Cobalt-factor III => Cobalt-precorrin 4. S-Adenosyl-L-methionine + Cobalt-factor III + Reduced acceptor <=> S-Adenosyl-L-homocysteine + Cobalt-precorrin 4 + Acceptor (R11580, EC 2.1.1.272). Catalysed by cobalt-precorrin 5A hydrolase / cobalt-factor III methyltransferase / precorrin-3B C17-methyltransferase: cobJ (KQP88_22425).
6. Cobalt-precorrin 4 => Cobalt-precorrin 5A. Cobalt-precorrin 4 + S-Adenosyl-L-methionine <=> Cobalt-precorrin 5A + S-Adenosyl-L-homocysteine (R05810, EC 2.1.1.271). Catalysed by precorrin-4/cobalt-precorrin-4 C11-methyltransferase: cobM (KQP88_10800).
7. Cobalt-precorrin 5A => Cobalt-precorrin 5B. Cobalt-precorrin 5A + H2O <=> Cobalt-precorrin 5B + Acetaldehyde (R07772, EC 3.7.1.12). Catalysed by cobalt-precorrin 5A hydrolase: KQP88_10805; cobalt-precorrin 5A hydrolase / cobalt-factor III methyltransferase / precorrin-3B C17-methyltransferase: cobJ.
8. Cobalt-precorrin 5B => Cobalt-precorrin 6. Cobalt-precorrin 5B + S-Adenosyl-L-methionine <=> Cobalt-precorrin 6 + S-Adenosyl-L-homocysteine (R07773, EC 2.1.1.195). Catalysed by cobalt-precorrin-5B (C1)-methyltransferase: KQP88_22450.
9. Cobalt-precorrin 6 => Cobalt-dihydro-precorrin 6. Cobalt-precorrin 6 + NADH + H+ <=> Cobalt-dihydro-precorrin 6 + NAD+ (R05812, EC 1.3.1.106). Catalysed by precorrin-6A/cobalt-precorrin-6A reductase: KQP88_22455.
10. Cobalt-dihydro-precorrin 6 => Cobalt-precorrin 7. Cobalt-dihydro-precorrin 6 + S-Adenosyl-L-methionine <=> Cobalt-precorrin 7 + S-Adenosyl-L-homocysteine + CO2 (R07774, EC 2.1.1.196). Catalysed by precorrin-6B C5,15-methyltransferase / cobalt-precorrin-6B C5,C15-methyltransferase: cbiE (KQP88_22445).
11. Cobalt-precorrin 7 => Cobalt-precorrin 8. Cobalt-precorrin 7 + S-Adenosyl-L-methionine <=> Cobalt-precorrin 8 + S-Adenosyl-L-homocysteine (R07775, EC 2.1.1.289). Catalysed by precorrin-6B C5,15-methyltransferase / cobalt-precorrin-6B C5,C15-methyltransferase: cbiE.
12. Cobalt-precorrin 8 <=> Cobyrinate (R05814, EC 5.4.99.60). Catalysed by precorrin-8X/cobalt-precorrin-8 methylmutase: KQP88_22435.
13. Cobyrinate => Cob(II)yrinate a,c diamide. Cobyrinate + 2 L-Glutamine + 2 ATP + 2 H2O <=> Cob(II)yrinate a,c diamide + 2 L-Glutamate + 2 ADP + 2 Orthophosphate (R05815, EC 6.3.5.11). Catalysed by cobyrinic acid a,c-diamide synthase: KQP88_17945.

Reaction sequence 19:
1. Uroporphyrinogen III => Precorrin 2. Reaction R03194 (cysG, KQP88_01030), as in step 6 of reaction sequence 6.
2. Precorrin 2 => Precorrin 3A. S-Adenosyl-L-methionine + Precorrin 2 <=> S-Adenosyl-L-homocysteine + Precorrin 3A + H+ (R03948, EC 2.1.1.130). Catalysed by precorrin-2/cobalt-factor-2 C20-methyltransferase: KQP88_22430.
3. Precorrin 3A => Precorrin 3B. Precorrin 3A + Oxygen + NADH + H+ <=> Precorrin 3B + NAD+ + H2O (R05217, EC 1.14.13.83). Catalysed by precorrin-3B synthase: cobG (KQP88_22440).
4. Precorrin 3B => Precorrin 4. S-Adenosyl-L-methionine + Precorrin 3B <=> S-Adenosyl-L-homocysteine + Precorrin 4 (R05180, EC 2.1.1.131). Catalysed by cobalt-precorrin 5A hydrolase / cobalt-factor III methyltransferase / precorrin-3B C17-methyltransferase: cobJ.
5. Precorrin 4 => Precorrin 5. S-Adenosyl-L-methionine + Precorrin 4 <=> S-Adenosyl-L-homocysteine + Precorrin 5 (R05181, EC 2.1.1.133). Catalysed by precorrin-4/cobalt-precorrin-4 C11-methyltransferase: cobM.
6. Precorrin 5 => Precorrin 6X. Precorrin 6X + Acetate + S-Adenosyl-L-homocysteine <=> Precorrin 5 + S-Adenosyl-L-methionine + H2O (R05219, EC 2.1.1.152). Catalysed by precorrin-6A synthase: cobF (KQP88_10665).
7. Precorrin 6X => Precorrin 6Y. Precorrin 6Y + NADP+ <=> Precorrin 6X + NADPH + H+ (R05150, EC 1.3.1.54). Catalysed by precorrin-6A/cobalt-precorrin-6A reductase: KQP88_22455.
8. Precorrin 6Y => Precorrin 8X. 2 S-Adenosyl-L-methionine + Precorrin 6Y <=> 2 S-Adenosyl-L-homocysteine + Precorrin 8X + CO2 (R05149, EC 2.1.1.132). Catalysed by precorrin-6B C5,15-methyltransferase / cobalt-precorrin-6B C5,C15-methyltransferase: cbiE.
9. Precorrin 8X <=> Hydrogenobyrinate (R05177, EC 5.4.99.61). Catalysed by precorrin-8X/cobalt-precorrin-8 methylmutase: KQP88_22435.
10. Hydrogenobyrinate => Hydrogenobyrinate a,c diamide. Hydrogenobyrinate + 2 L-Glutamine + 2 ATP + 2 H2O <=> Hydrogenobyrinate a,c diamide + 2 Orthophosphate + 2 L-Glutamate + 2 ADP (R05224, EC 6.3.5.9). Catalysed by cobyrinic acid a,c-diamide synthase: KQP88_17945.
11. Hydrogenobyrinate a,c diamide => Cob(II)yrinate a,c diamide. Hydrogenobyrinate a,c diamide + Cobalt ion + ATP + H2O <=> Cob(II)yrinate a,c diamide + Orthophosphate + ADP + H+ (R05227, EC 6.6.1.2). Catalysed by cobaltochelatase CobN: cobN (KQP88_10825).

Reaction sequence 20 (genes listed for only part of it):
1. Sulfur-carrier protein => Adenylyl-[sulfur-carrier protein]. Reaction R07459. No gene is listed for this step.
2. Adenylyl-[sulfur-carrier protein] => Thiocarboxy-[sulfur-carrier protein]. [Enzyme]-S-sulfanylcysteine + Adenylyl-[sulfur-carrier protein] + Reduced acceptor <=> AMP + Thiocarboxy-[sulfur-carrier protein] + [Enzyme]-cysteine + Acceptor (R07461, EC 2.8.1.4). Catalysed by tRNA uracil 4-sulfurtransferase: thiI (KQP88_01780).
3. New starting compound: Glycine => Iminoglycine. Glycine + Oxygen <=> Iminoglycine + Hydrogen peroxide (R07463, EC 1.4.3.19). Catalysed by glycine oxidase: thiO (KQP88_20665).
4. 1-Deoxy-D-xylulose 5-phosphate + Iminoglycine + Thiocarboxy-[sulfur-carrier protein] => 2-[(2R,5Z)-2-Carboxy-4-methylthiazol-5(2H)-ylidene]ethyl phosphate. 1-Deoxy-D-xylulose 5-phosphate + Iminoglycine + Thiocarboxy-[sulfur-carrier protein] <=> 2-[(2R,5Z)-2-Carboxy-4-methylthiazol-5(2H)-ylidene]ethyl phosphate + Sulfur-carrier protein + 2 H2O (R10247, EC 2.8.1.10). Catalysed by thiazole synthase: KQP88_23180.
5. 2-[(2R,5Z)-2-Carboxy-4-methylthiazol-5(2H)-ylidene]ethyl phosphate => 2-(2-Carboxy-4-methylthiazol-5-yl)ethyl phosphate. Reaction R09977. No gene is listed for this step.
6. New starting compound: Aminoimidazole ribotide => 4-Amino-2-methyl-5-(phosphooxymethyl)pyrimidine. Aminoimidazole ribotide + S-Adenosyl-L-methionine <=> 4-Amino-2-methyl-5-(phosphooxymethyl)pyrimidine + 5'-Deoxyadenosine + L-Methionine + Formate + CO (R03472, EC 4.1.99.17). Catalysed by phosphomethylpyrimidine synthase: thiC (KQP88_02610).
7. 4-Amino-2-methyl-5-(phosphooxymethyl)pyrimidine => 4-Amino-5-hydroxymethyl-2-methylpyrimidine diphosphate. ATP + 4-Amino-2-methyl-5-(phosphooxymethyl)pyrimidine <=> ADP + 4-Amino-5-hydroxymethyl-2-methylpyrimidine diphosphate (R04509, EC 2.7.4.7). Catalysed by hydroxymethylpyrimidine/phosphomethylpyrimidine kinase: KQP88_21150.
8. 4-Amino-5-hydroxymethyl-2-methylpyrimidine diphosphate + 2-(2-Carboxy-4-methylthiazol-5-yl)ethyl phosphate => Thiamin monophosphate. 4-Amino-5-hydroxymethyl-2-methylpyrimidine diphosphate + 2-(2-Carboxy-4-methylthiazol-5-yl)ethyl phosphate <=> Thiamin monophosphate + Diphosphate + CO2 (R10712, EC 2.5.1.3). Catalysed by thiamine-phosphate pyrophosphorylase: thiE (KQP88_21155).
9. Thiamin monophosphate => Thiamin diphosphate. ATP + Thiamin monophosphate <=> ADP + Thiamin diphosphate (R00617, EC 2.7.4.16). Catalysed by thiamine-monophosphate kinase: thiL (KQP88_21565).

Reaction sequence 21:
1. L-Glutamine => Carbamoyl phosphate. 2 ATP + L-Glutamine + HCO3- + H2O <=> 2 ADP + Orthophosphate + L-Glutamate + Carbamoyl phosphate (R00575, EC 6.3.5.5). Catalysed by carbamoyl-phosphate synthase large subunit: carB (KQP88_03770); carbamoyl-phosphate synthase small subunit: carA (KQP88_03765).
2. Carbamoyl phosphate => N-Carbamoyl-L-aspartate. Carbamoyl phosphate + L-Aspartate <=> Orthophosphate + N-Carbamoyl-L-aspartate (R01397, EC 2.1.3.2). Catalysed by aspartate carbamoyltransferase catalytic subunit: KQP88_23105.
3. N-Carbamoyl-L-aspartate => (S)-Dihydroorotate. (S)-Dihydroorotate + H2O <=> N-Carbamoyl-L-aspartate (R01993, EC 3.5.2.3). Catalysed by dihydroorotase: pyrC (KQP88_18775), KQP88_23110.
4. (S)-Dihydroorotate => Orotate. (S)-Dihydroorotate + Quinone <=> Orotate + Hydroquinone (R01868, EC 1.3.5.2). Catalysed by dihydroorotate dehydrogenase: KQP88_14100.
5. Orotate + 5-Phospho-alpha-D-ribose 1-diphosphate => Orotidine 5'-phosphate. Orotidine 5'-phosphate + Diphosphate <=> Orotate + 5-Phospho-alpha-D-ribose 1-diphosphate (R01870, EC 2.4.2.10). Catalysed by orotate phosphoribosyltransferase: pyrE (KQP88_00705).
6. Orotidine 5'-phosphate => UMP. Orotidine 5'-phosphate <=> UMP + CO2 (R00965, EC 4.1.1.23). Catalysed by orotidine-5'-phosphate decarboxylase: pyrF (KQP88_08040).

Reaction sequence 22 (genes listed for only part of it):
1. Tetrahydrofolate => 5,10-Methylenetetrahydrofolate. 5,10-Methylenetetrahydrofolate + Glycine + H2O <=> Tetrahydrofolate + L-Serine (R00945, EC 2.1.2.1). Catalysed by glycine hydroxymethyltransferase: KQP88_02240, KQP88_20830.
2. 5,10-Methylenetetrahydrofolate <=> 5,10-Methenyltetrahydrofolate. 5,10-Methylenetetrahydrofolate + NADP+ <=> 5,10-Methenyltetrahydrofolate + NADPH (R01220, EC 1.5.1.5). Catalysed by methylenetetrahydrofolate dehydrogenase (NADP+) / methenyltetrahydrofolate cyclohydrolase: folD (KQP88_07435), folD (KQP88_11140).
3. 5,10-Methenyltetrahydrofolate <=> 10-Formyltetrahydrofolate. 5,10-Methenyltetrahydrofolate + H2O <=> 10-Formyltetrahydrofolate + H+ (R01655, EC 3.5.4.9). Catalysed by methylenetetrahydrofolate dehydrogenase (NADP+) / methenyltetrahydrofolate cyclohydrolase: folD.
4. 10-Formyltetrahydrofolate => Tetrahydrofolate. Reaction R00943. No gene is listed for this step.

Further reactions:
  1,4-Dihydroxy-2-naphthoyl-CoA => 1,4-Dihydroxy-2-naphthoate. 1,4-Dihydroxy-2-naphthoyl-CoA + H2O <=> 1,4-Dihydroxy-2-naphthoate + CoA (R07262, EC 3.1.2.28). Catalysed by 1,4-dihydroxy-2-naphthoyl-CoA hydrolase: KQP88_14455.
  Demethylmenaquinol => Menaquinol. Demethylmenaquinol + S-Adenosyl-L-methionine <=> Menaquinol + S-Adenosyl-L-homocysteine (R09736, EC 2.1.1.163). Catalysed by demethylmenaquinone methyltransferase / 2-methoxy-6-polyprenyl-1,4-benzoquinol methylase: ubiE.
  Coproporphyrin III => Fe-coproporphyrin III. Fe-coproporphyrin III + 2 H+ <=> Coproporphyrin III + Fe2+ (R11329, EC 4.99.1.9). Catalysed by protoporphyrin/coproporphyrin ferrochelatase: hemH.
  D-Glucose 1-phosphate => UDP-glucose. UTP + D-Glucose 1-phosphate <=> Diphosphate + UDP-glucose (R00289, EC 2.7.7.9). Catalysed by UTP--glucose-1-phosphate uridylyltransferase: galU (KQP88_11005).
  UDP-glucose => UDP-glucuronate. UDP-glucose + H2O + 2 NAD+ <=> UDP-glucuronate + 2 NADH + 2 H+ (R00286, EC 1.1.1.22). Catalysed by UDPglucose 6-dehydrogenase: KQP88_11000, KQP88_25030.
  L-Gulonate => L-Gulono-1,4-lactone. L-Gulono-1,4-lactone + H2O <=> L-Gulonate (R02933, EC 3.1.1.17). Catalysed by gluconolactonase: KQP88_07115, KQP88_12465.
  3-Aminopropanal => beta-Alanine. 3-Aminopropanal + NAD+ + H2O <=> beta-Alanine + NADH + H+ (R00904, EC 1.2.1.3). Catalysed by aldehyde dehydrogenase (NAD+): KQP88_06810, KQP88_23865.
  8-Amino-7-(carboxyamino)nonanoate => Dethiobiotin. 8-Amino-7-(carboxyamino)nonanoate + ATP <=> Dethiobiotin + ADP + Orthophosphate (R12934, EC 6.3.3.3). Catalysed by dethiobiotin synthetase: bioD.
  Chorismate => 4-Amino-4-deoxychorismate. Chorismate + L-Glutamine <=> 4-Amino-4-deoxychorismate + L-Glutamate (R01716, EC 2.6.1.85). Catalysed by para-aminobenzoate synthetase component I: pabB (KQP88_14240).
  4-Amino-4-deoxychorismate => 4-Aminobenzoate. 4-Amino-4-deoxychorismate <=> 4-Aminobenzoate + Pyruvate (R05553, EC 4.1.3.38). Catalysed by 4-amino-4-deoxychorismate lyase: pabC (KQP88_16485).
  Phylloquinone => Phylloquinol. Phylloquinone + NADH + H+ <=> Phylloquinol + NAD+ (R03816, EC 1.6.5.2). Catalysed by NAD(P)H dehydrogenase (quinone): KQP88_17855; NAD(P)H dehydrogenase (quinone): wrbA (KQP88_18065); NAD(P)H dehydrogenase (quinone): KQP88_11245.
  Heme => Heme O. Heme + H2O + trans,trans-Farnesyl diphosphate <=> Heme O + Diphosphate (R07411, EC 2.5.1.141). Catalysed by heme o synthase: cyoE (KQP88_00255), cyoE (KQP88_05255).
  Heme O => Heme A. Heme O + H2O + 2 Acceptor <=> Heme A + 2 Reduced acceptor (R07412, EC 1.17.99.9). Catalysed by heme a synthase: KQP88_00260.
  GTP => 7,8-Dihydroneopterin 3'-triphosphate. GTP + H2O <=> 7,8-Dihydroneopterin 3'-triphosphate + Formate (R00424, EC 3.5.4.16). Catalysed by GTP cyclohydrolase IA: folE; GTP cyclohydrolase IB: KQP88_09645.
  7,8-Dihydroneopterin 3'-triphosphate => 6-Pyruvoyltetrahydropterin. 7,8-Dihydroneopterin 3'-triphosphate <=> 6-Pyruvoyltetrahydropterin + Triphosphate (R04286, EC 4.2.3.12). Catalysed by 6-pyruvoyltetrahydropterin/6-carboxytetrahydropterin synthase: queD (KQP88_08705).
  4-Methyl-5-(2-phosphooxyethyl)thiazole + 4-Amino-5-hydroxymethyl-2-methylpyrimidine diphosphate => Thiamin monophosphate. 4-Amino-5-hydroxymethyl-2-methylpyrimidine diphosphate + 4-Methyl-5-(2-phosphooxyethyl)thiazole <=> Diphosphate + Thiamin monophosphate (R03223, EC 2.5.1.3). Catalysed by thiamine-phosphate pyrophosphorylase: thiE.
  Menaquinone => Menaquinol. Menaquinone + H+ + NADH <=> Menaquinol + NAD+ (R02964, EC 1.6.5.2). Catalysed by NAD(P)H dehydrogenase (quinone): KQP88_17855; NAD(P)H dehydrogenase (quinone): wrbA; NAD(P)H dehydrogenase (quinone): KQP88_11245.
  NAD+ => NADP+. ATP + NAD+ <=> ADP + NADP+ (R00104, EC 2.7.1.23). Catalysed by NAD+ kinase: KQP88_16305.
  Dihydrofolate <=> Folate. Dihydrofolate + NAD+ <=> Folate + NADH + H+ (R02235, EC 1.5.1.3). Catalysed by dihydrofolate reductase: KQP88_01805.
  Folate => Tetrahydrofolate. Tetrahydrofolate + 2 NAD+ <=> Folate + 2 NADH + 2 H+ (R00937, EC 1.5.1.3). Catalysed by dihydrofolate reductase: KQP88_01805.
  Tetrahydrofolate <=> THF-L-glutamate. ATP + Tetrahydrofolate + L-Glutamate <=> ADP + Orthophosphate + THF-L-glutamate (R00942, EC 6.3.2.17). Catalysed by dihydrofolate synthase / folylpolyglutamate synthase: folC.
  Folate => Tetrahydrofolate. Tetrahydrofolate + 2 NADP+ <=> Folate + 2 NADPH + 2 H+ (R00940, EC 1.5.1.3). Catalysed by dihydrofolate reductase: KQP88_01805.
  Dihydrofolate <=> Folate. Dihydrofolate + NADP+ <=> Folate + NADPH + H+ (R02236, EC 1.5.1.3). Catalysed by dihydrofolate reductase: KQP88_01805.
  4-Amino-5-hydroxymethyl-2-methylpyrimidine => 4-Amino-2-methyl-5-(phosphooxymethyl)pyrimidine. ATP + 4-Amino-5-hydroxymethyl-2-methylpyrimidine <=> ADP + 4-Amino-2-methyl-5-(phosphooxymethyl)pyrimidine (R03471, EC 2.7.1.49). Catalysed by hydroxymethylpyrimidine/phosphomethylpyrimidine kinase: KQP88_21150.
  Enzyme N6-(dihydrolipoyl)lysine <=> Enzyme N6-(lipoyl)lysine. Enzyme N6-(dihydrolipoyl)lysine + NAD+ <=> Enzyme N6-(lipoyl)lysine + NADH + H+ (R07618, EC 1.8.1.4). Catalysed by dihydrolipoyl dehydrogenase: lpdA (KQP88_14530).
  Pyridoxal <=> Pyridoxal phosphate. ATP + Pyridoxal <=> ADP + Pyridoxal phosphate (R00174, EC 2.7.1.35). Catalysed by pyridoxine kinase: pdxY (KQP88_24715).
  L-Methionine => S-Adenosyl-L-methionine. Orthophosphate + Diphosphate + S-Adenosyl-L-methionine <=> ATP + L-Methionine + H2O (R00177, EC 2.5.1.6). Catalysed by S-adenosylmethionine synthetase: metK (KQP88_02365).
  Nicotinamide => Nicotinate. Nicotinamide + H2O <=> Nicotinate + Ammonia (R01268, EC 3.5.1.19). Catalysed by nicotinamidase/pyrazinamidase: pncA (KQP88_09415).
  Nicotinate => Nicotinate D-ribonucleotide. Nicotinate D-ribonucleotide + Diphosphate + ADP + Orthophosphate <=> Nicotinate + 5-Phospho-alpha-D-ribose 1-diphosphate + ATP + H2O + H+ (R01724, EC 6.3.4.21). Catalysed by nicotinate phosphoribosyltransferase: pncB (KQP88_02855).
  Cob(I)alamin => Cobamide coenzyme. ATP + Cob(I)alamin <=> Triphosphate + Cobamide coenzyme (R01492, EC 2.5.1.17). Catalysed by cob(I)alamin adenosyltransferase: KQP88_19855; cob(I)alamin adenosyltransferase: cobO.
  Pyridoxine <=> Pyridoxine phosphate. ATP + Pyridoxine <=> ADP + Pyridoxine phosphate (R01909, EC 2.7.1.35). Catalysed by pyridoxine kinase: pdxY.
  3-(4-Hydroxyphenyl)pyruvate => Homogentisate. 3-(4-Hydroxyphenyl)pyruvate + Oxygen <=> Homogentisate + CO2 (R02521, EC 1.13.11.27). Catalysed by 4-hydroxyphenylpyruvate dioxygenase: hppD (KQP88_15295).
  L-Cysteine => [Enzyme]-S-sulfanylcysteine. [Enzyme]-cysteine + L-Cysteine <=> [Enzyme]-S-sulfanylcysteine + L-Alanine (R07460, EC 2.8.1.7). Catalysed by cysteine desulfurase: KQP88_05475, KQP88_08660.
  Reduced FMN => Dimethylbenzimidazole. Reduced FMN + Oxygen <=> Dimethylbenzimidazole + D-Erythrose 4-phosphate + H2O (R09083, EC 1.13.11.79). Catalysed by 5,6-dimethylbenzimidazole synthase: bluB (KQP88_17940).
  7,8-Dihydrobiopterin => Tetrahydrobiopterin. Tetrahydrobiopterin + NADP+ <=> 7,8-Dihydrobiopterin + NADPH + H+ (R11765, EC 1.5.1.3). Catalysed by dihydrofolate reductase: KQP88_01805.
  THF-polyglutamate <=> THF-polyglutamate. ATP + THF-polyglutamate(n) + L-Glutamate <=> ADP + Orthophosphate + THF-polyglutamate(n+1) (R04241, EC 6.3.2.17). Catalysed by dihydrofolate synthase / folylpolyglutamate synthase: folC.

This pathway is Biosynthesis of cofactors - Pseudomonas lijiangensis.
KEGG pathway plij01240

Modules complete in this genome:
  Riboflavin biosynthesis, plants and bacteria, GTP => riboflavin/FMN/FAD (M00125)
  Tetrahydrofolate biosynthesis, GTP => THF (M00126)
  Adenine ribonucleotide biosynthesis, IMP => ADP,ATP (M00049)
  Pyrimidine ribonucleotide biosynthesis, UMP => UDP/UTP,CDP/CTP (M00052)
  NAD biosynthesis, aspartate => quinolinate => NAD (M00115)
  Ubiquinone biosynthesis, prokaryotes, chorismate (+ polyprenyl-PP) => ubiquinol (M00117)
  Glutathione biosynthesis, glutamate => glutathione (M00118)
  Pantothenate biosynthesis, valine/L-aspartate => pantothenate (M00119)
  Coenzyme A biosynthesis, pantothenate => CoA (M00120)
  Heme biosynthesis, plants and bacteria, glutamate => heme (M00121)
  Cobalamin biosynthesis, cobyrinate a,c-diamide => cobalamin (M00122)
  Biotin biosynthesis, pimeloyl-ACP/CoA => biotin (M00123)
  Pyridoxal phosphate biosynthesis, erythrose-4P => pyridoxal-P (M00124)
  Pimeloyl-ACP biosynthesis, BioC-BioH pathway, malonyl-ACP => pimeloyl-ACP (M00572)
  Siroheme biosynthesis, glutamyl-tRNA => siroheme (M00846)
  Lipoic acid biosynthesis, plants and bacteria, octanoyl-ACP => dihydrolipoyl-E2/H (M00881)
  Molybdenum cofactor biosynthesis, GTP => molybdenum cofactor (M00880)
